AGORA2 Escherichia coli 96 0427: Bile acid metabolism
Organism: Escherichia coli 96 0427
6 reactions and 2 genes.

1. 7-alpha-hydroxysteroid dehydrogenase (7AHSDH)
   Cholate + NAD+ <=> 3alpha,12alpha-Dihydroxy-7-oxo-5beta-cholanate + H+ + NADH  (cytosol)

2. 7-alpha hydroxysteroid dehydrogenase, NAD+ dependent, cholate specific, periplasmatic (7AHSDHepp)
   Cholate [periplasm] + NAD+ [cytosol] <=> 3alpha,12alpha-Dihydroxy-7-oxo-5beta-cholanate [periplasm] + H+ [cytosol] + NADH [cytosol]

3. 7-alpha hydroxysteroid dehydrogenase, NAD+ dependent, chenodeoxycholate specific, periplasmatic (CDCA7aHSDHepp)
   chenodeoxycholate [periplasm] + NAD+ [cytosol] <=> 7-Dehydrochenodeoxycholate [periplasm] + H+ [cytosol] + NADH [cytosol]

4. Glycodeoxycholate hydrolysis by bile salt hydrolase (EC 3.5.1.24), periplasmatic (GDCABSHepp)
   Glycodeoxycholic Acid + H2O => deoxycholic acid + Glycine + H+  (periplasm)

5. rxn03289 (HC01459OR)
   3alpha,7alpha,12alpha,24-Tetrahydroxy-5beta-cholestanoyl-CoA + NAD+ <=> 3alpha,7alpha,12alpha-trihydroxy-24-oxo-5beta-cholestan-26-oyl-CoA(4-) + H+ + NADH  (cytosol)
   Genes: BB96_RS02750 or BB96_RS10295

6. Taurodeoxycholate hydrolysis by bile salt hydrolase (EC 3.5.1.24), periplasmatic (TDCABSHepp)
   H2O + Taurodeoxycholic acid => deoxycholic acid + Taurine  (periplasm)